CMP-N-acetylneuraminate biosynthesis II (bacteria) in an organism or community that the file does not name
Subsystem of SRR22360833_bin.12 (ParkinsonLab/Chicken_microbiome), a genome-scale metabolic model of an organism or community that the file does not name. It holds 4 reactions and 1 gene.

1. phosphoenolpyruvate:N-acetyl-D-mannosamine C-(1-carboxyvinyl)transferase (phosphate-hydrolysing, 2-carboxy-2-oxoethyl-forming), EC 2.5.1.56, 4.1.3.19
   H2O + Phosphoenolpyruvate + N-Acetyl-D-mannosamine => Phosphate + Neu5Ac  (cytosol)
   Genes: k141_191686_10300_11280

2. phosphoenolpyruvate:N-acetyl-D-mannosamine-6-phosphate C-(1-carboxyvinyl)transferase (phosphate-hydrolysing, 2-carboxy-2-oxoethyl-forming), EC 2.5.1.56, 4.1.3.19
   H2O + H+ + Phosphoenolpyruvate + N-Acetylmannosamine 6-phosphate => Phosphate + N-Acetylneuraminate 9-phosphate  (cytosol)
   Genes: k141_191686_10300_11280

3. phosphoenolpyruvate:N-acetyl-D-mannosamine C-(1-carboxyvinyl)transferase (phosphate-hydrolysing, 2-carboxy-2-oxoethyl-forming), EC 2.5.1.56, 4.1.3.19
   H2O + Phosphoenolpyruvate + N-Acetyl-D-mannosamine => Phosphate + 5-acetamido-3,5-dideoxy-D-glycero-alpha-D-galacto-non-2-ulopyranosonate  (cytosol)
   Genes: k141_191686_10300_11280

4. phosphoenolpyruvate:N-acetyl-D-mannosamine C-(1-carboxyvinyl)transferase (phosphate-hydrolysing, 2-carboxy-2-oxoethyl-forming), EC 2.5.1.56, 4.1.3.19
   H2O + Phosphoenolpyruvate + N-Acetyl-D-mannosamine => Phosphate + 5-acetamido-3,5-dideoxy-D-glycero-beta-D-galacto-non-2-ulopyranosonate  (cytosol)
   Genes: k141_191686_10300_11280